Tyrosine, Tryptophan, and Phenylalanine Metabolism in Peptostreptococcus anaerobius VPI 4330 DSM 2949
Subsystem of EMBL GEMs Peptostreptococcus anaerobius VPI 4330 DSM 2949, a genome-scale metabolic model of Peptostreptococcus anaerobius VPI 4330 DSM 2949. It holds 13 reactions and 13 genes.
The model file names no subsystems; reactions are grouped by the subsystem or pathway that their identifiers have in BiGG, VMH, KEGG or MetaCyc, so a group may be only a fragment of its pathway.

reaction | equation | compartment | EC | gene rule | PMID
DDPA: 3-deoxy-D-arabino-heptulosonate 7-phosphate synthetase | D-Erythrose 4-phosphate + H2O + Phosphoenolpyruvate → 2-Dehydro-3-deoxy-D-arabino-heptonate 7-phosphate + Phosphate | cytosol | 2.5.1.54 | WP_002845836.1 | -
DHQS: 3-dehydroquinate synthase | 2-Dehydro-3-deoxy-D-arabino-heptonate 7-phosphate → 3-Dehydroquinate + Phosphate | cytosol | 4.2.3.4 | WP_019595383.1 | -
DHQTi: 3-dehydroquinate dehydratase, irreversible | 3-Dehydroquinate → 3-Dehydroshikimate + H2O | cytosol | 4.2.1.10 | WP_019595561.1 | -
SHK3Dr: Shikimate dehydrogenase | 3-Dehydroshikimate + H+ + NADPH ⇌ NADP+ + Shikimate | cytosol | 1.1.1.282 | WP_019595539.1 | -
SHKK: Shikimate kinase | ATP + Shikimate → ADP + H+ + Shikimate 5-phosphate | cytosol | 2.7.1.71 | - | -
PSCVT: 3-phosphoshikimate 1-carboxyvinyltransferase | Phosphoenolpyruvate + Shikimate 5-phosphate ⇌ 5-O-(1-Carboxyvinyl)-3-phosphoshikimate + Phosphate | cytosol | 2.5.1.19 | WP_019595382.1 | -
CHORS: Chorismate synthase | 5-O-(1-Carboxyvinyl)-3-phosphoshikimate → Chorismate + Phosphate | cytosol | 4.2.3.5 | WP_002844229.1 | -
CHORM: Chorismate mutase | Chorismate → Prephenate | cytosol | 5.4.99.5 | WP_002845836.1 or WP_002846018.1 | -
PPND: Prephenate dehydrogenase | NAD+ + Prephenate → 3-(4-Hydroxyphenyl)pyruvate + CO2 + NADH | cytosol | 1.3.1.12 | - | -
TYRTA: Tyrosine transaminase | 2-Oxoglutarate + L-Tyrosine ⇌ 3-(4-Hydroxyphenyl)pyruvate + L-Glutamate | cytosol | 2.6.1.1, 2.6.1.5, 2.6.1.57 | WP_002843919.1 or WP_002846312.1 | -
PHETA1: Phenylalanine transaminase | 2-Oxoglutarate + L-Phenylalanine ⇌ L-Glutamate + Phenylpyruvate | cytosol | 2.6.1.9 | WP_002842975.1 or WP_002843580.1 or WP_002843919.1 or WP_002846312.1 | -
IOR2b: Indolepyruvate ferredoxin oxidoreductase (phenylpyvurate) | CoA + Phenylpyruvate + Ferredoxin (oxidized form 4:2) ⇌ CO2 + H+ + Phenylacetyl-CoA + Ferredoxin (reduced form 4:2) | cytosol | - | WP_002845234.1 and WP_002845235.1 | -
PPNDH: Prephenate dehydratase | H+ + Prephenate → CO2 + H2O + Phenylpyruvate | cytosol | 4.2.1.91 | WP_002846018.1 | -

Genes: WP_002845836.1, WP_002846018.1, WP_002844229.1, WP_019595383.1, WP_019595561.1, WP_002845234.1, WP_002845235.1, WP_002842975.1, WP_002843580.1, WP_002843919.1, WP_002846312.1, WP_019595382.1, WP_019595539.1